One subsystem of Imatm1 (ssbio/Alveolar-Macrophage), a genome-scale metabolic model of Homo sapiens: 16 reactions and 4 genes.

1. 1-acylglycerol acylhydrolase, EC 3.1.1.23
   1-acylglycerol-VLDL pool + H2O -> glycerol + fatty acid-VLDL pool  (cytosol)
   Genes: MGLL or ABHD12 or ABHD6

2. MAR00011
   0.5 fatty acid-chylomicron pool + 0.5 fatty acid-VLDL pool -> fatty acid-uptake pool  (extracellular)

3. MAR00012
   fatty acid-uptake pool -> 0.0001 (10Z)-heptadecenoic acid + 0.0001 (11Z,14Z)-eicosadienoic acid + 0.0001 (11Z,14Z,17Z)-eicosatrienoic acid + 0.0001 (13Z)-eicosenoic acid + 0.0001 (13Z)-octadecenoic acid + 0.0001 (13Z,16Z)-docosadienoic acid + 0.0001 (4Z,7Z,10Z,13Z,16Z)-DPA + 0.0001 (6Z,9Z)-octadecadienoic acid + 0.0001 (6Z,9Z,12Z,15Z,18Z)-TPA + 0.0001 (6Z,9Z,12Z,15Z,18Z,21Z)-THA + 0.0001 (7Z)-octadecenoic acid + 0.0001 (7Z)-tetradecenoic acid + 0.0001 (9E)-tetradecenoic acid + 0.0001 (9Z,12Z,15Z,18Z)-TTA + 0.0001 (9Z,12Z,15Z,18Z,21Z)-TPA + 0.0001 10,13,16,19-docosatetraenoic acid + 0.0001 10,13,16-docosatriynoic acid + 0.0001 12,15,18,21-tetracosatetraenoic acid + 0.0001 13,16,19-docosatrienoic acid + 0.0001 7-palmitoleic acid + 0.0001 8,11-eicosadienoic acid + 0.0001 9-eicosenoic acid + 0.0001 9-heptadecylenic acid + 0.0001 adrenic acid + 0.0082 arachidonate + 0.0001 behenic acid + 0.0001 cerotic acid + 0.0001 cis-cetoleic acid + 0.0001 cis-erucic acid + 0.0001 cis-gondoic acid + 0.0001 cis-vaccenic acid + 0.0041 DHA + 0.002 dihomo-gamma-linolenate + 0.0001 DPA + 0.0001 eicosanoate + 0.0001 elaidate + 0.001 EPA + 0.0001 gamma-linolenate + 0.0001 heneicosanoic acid + 0.0001 lauric acid + 0.0001 lignocerate + 0.1535 linoleate + 0.0092 linolenate + 0.0001 margaric acid + 0.0001 mead acid + 0.0338 myristic acid + 0.0001 nervonic acid + 0.0001 nonadecylic acid + 0.3837 oleate + 0.0001 omega-3-arachidonic acid + 0.3015 palmitate + 0.0522 palmitolate + 0.0001 pentadecylic acid + 0.0001 physeteric acid + 0.046 stearate + 0.0001 stearidonic acid + 0.0001 tricosanoic acid + 0.0001 tridecylic acid + 0.0001 ximenic acid  (extracellular)

4. MAR00013, EC 3.1.1.34
   HDL -> 20 cholesterol + 160 cholesterol-ester pool + HDL remnant  (extracellular)
   Genes: LPL

5. MAR00014, EC 3.1.1.34
   LDL -> 680 cholesterol + 1515 cholesterol-ester pool + LDL remnant  (extracellular)
   Genes: LPL

6. MAR00477
   2 bile-PC pool + PC-LD pool + PE-LD pool -> phospholipids extracellular pool  (extracellular)

7. MAR01185
   4(R)-hydroxy-dodec-(6Z)-enoate + CoA -> (2E)-dodecenoyl-CoA + H+ + O2  (mitochondria)

8. MAR01227
   4(S)-hydroxy-dodec-(6Z)-enoate + CoA -> (2E)-dodecenoyl-CoA + H+ + O2  (mitochondria)

9. MAR05233
   HDL remnant -> 2 apoA1 + 30 H+ + 90 PC-LD pool + 25 PE-LD pool + 30 PS-LD pool + 75 SM pool  (lysosome)

10. MAR05234
   2 apoA1 + 20 cholesterol + 160 cholesterol-ester pool + 30 H+ + 90 PC-LD pool + 25 PE-LD pool + 30 PS-LD pool + 75 SM pool -> HDL  (endoplasmic reticulum)

11. Fatty acid pool formation and breakdown
   fatty acid pool <-> 0.0004 (10Z)-heptadecenoic acid + 0.0004 (11Z,14Z)-eicosadienoic acid + 0.0004 (11Z,14Z,17Z)-eicosatrienoic acid + 0.0004 (13Z)-eicosenoic acid + 0.0004 (13Z)-octadecenoic acid + 0.0004 (13Z,16Z)-docosadienoic acid + 0.0038 (4Z,7Z,10Z,13Z,16Z)-DPA + 0.0004 (6Z,9Z)-octadecadienoic acid + 0.0004 (6Z,9Z,12Z,15Z,18Z)-TPA + 0.0004 (6Z,9Z,12Z,15Z,18Z,21Z)-THA + 0.0004 (7Z)-octadecenoic acid + 0.0004 (7Z)-tetradecenoic acid + 0.0004 (9E)-tetradecenoic acid + 0.0004 (9Z,12Z,15Z,18Z)-TTA + 0.0004 (9Z,12Z,15Z,18Z,21Z)-TPA + 0.0004 10,13,16,19-docosatetraenoic acid + 0.0004 10,13,16-docosatriynoic acid + 0.0004 12,15,18,21-tetracosatetraenoic acid + 0.0004 13,16,19-docosatrienoic acid + 0.0004 7-palmitoleic acid + 0.0004 8,11-eicosadienoic acid + 0.0004 9-eicosenoic acid + 0.0004 9-heptadecylenic acid + 0.0014 adrenic acid + 0.1083 arachidonate + 0.0004 behenic acid + 0.0004 cerotic acid + 0.0004 cis-cetoleic acid + 0.0004 cis-erucic acid + 0.0004 cis-gondoic acid + 0.025 cis-vaccenic acid + 0.0278 DHA + 0.0215 dihomo-gamma-linolenate + 0.0059 DPA + 0.0004 eicosanoate + 0.0004 elaidate + 0.0116 EPA + 0.0029 gamma-linolenate + 0.0004 heneicosanoic acid + 0.0004 lauric acid + 0.0004 lignocerate + 0.1915 linoleate + 0.0084 linolenate + 0.0004 margaric acid + 0.0004 mead acid + 0.0133 myristic acid + 0.0004 nervonic acid + 0.0004 nonadecylic acid + 0.1545 oleate + 0.0115 omega-3-arachidonic acid + 0.222 palmitate + 0.0219 palmitolate + 0.0004 pentadecylic acid + 0.0004 physeteric acid + 0.1498 stearate + 0.0025 stearidonic acid + 0.0004 tricosanoic acid + 0.0004 tridecylic acid + 0.0004 ximenic acid  (cytosol)

12. 1-acylglycerol-3-phosphate pool formation and breakdown
   1-acylglycerol-3P pool <-> 0.0004 1-acylglycerol-3P-10,13,16,19-doco + 0.0004 1-acylglycerol-3P-10,13,16-docosa + 0.0004 1-acylglycerol-3P-10-heptade + 0.0004 1-acylglycerol-3P-11,14,17-eico + 0.0004 1-acylglycerol-3P-11,14-eicosa + 0.0004 1-acylglycerol-3P-11-docose + 0.0004 1-acylglycerol-3P-11-eico + 0.0004 1-acylglycerol-3P-12,15,18,21-tetra + 0.0004 1-acylglycerol-3P-13,16,19-doco + 0.0004 1-acylglycerol-3P-13,16-docosa + 0.0004 1-acylglycerol-3P-13-docose + 0.0004 1-acylglycerol-3P-13-eicose + 0.0004 1-acylglycerol-3P-13-octade + 0.0004 1-acylglycerol-3P-15-tetra + 0.0278 1-acylglycerol-3P-4,7,10,13,16,19-doco + 0.0038 1-acylglycerol-3P-4,7,10,13,16-docosa + 0.0116 1-acylglycerol-3P-5,8,11,14,17-eico + 0.0004 1-acylglycerol-3P-5,8,11-eico + 0.0004 1-acylglycerol-3P-5-tetrade + 0.0004 1-acylglycerol-3P-6,9,12,15,18,21-tetra + 0.0004 1-acylglycerol-3P-6,9,12,15,18-tetraco + 0.0025 1-acylglycerol-3P-6,9,12,15-octa + 0.0004 1-acylglycerol-3P-6,9-octa + 0.0059 1-acylglycerol-3P-7,10,13,16,19-docosa + 0.0014 1-acylglycerol-3P-7,10,13,16-docosa + 0.0004 1-acylglycerol-3P-7-hexade + 0.0004 1-acylglycerol-3P-7-octade + 0.0004 1-acylglycerol-3P-7-tetrade + 0.0115 1-acylglycerol-3P-8,11,14,17-eico + 0.0004 1-acylglycerol-3P-8,11-eico + 0.0004 1-acylglycerol-3P-9,12,15,18,21-tetra + 0.0004 1-acylglycerol-3P-9,12,15,18-tetraco + 0.0004 1-acylglycerol-3P-9-eicose + 0.0004 1-acylglycerol-3P-9-heptade + 0.0004 1-acylglycerol-3P-9-octade + 0.0004 1-acylglycerol-3P-9-tetrade + 0.1083 1-acylglycerol-3P-arach + 0.025 1-acylglycerol-3P-cis-vac + 0.0215 1-acylglycerol-3P-dihomo-gamma + 0.0004 1-acylglycerol-3P-docosa + 0.0004 1-acylglycerol-3P-eico + 0.0029 1-acylglycerol-3P-gamma-lin + 0.0004 1-acylglycerol-3P-heneico + 0.0004 1-acylglycerol-3P-heptade + 0.0004 1-acylglycerol-3P-hexacosa + 0.0004 1-acylglycerol-3P-hexecose + 0.0004 1-acylglycerol-3P-laur + 0.1915 1-acylglycerol-3P-lin + 0.0084 1-acylglycerol-3P-linolen + 0.0133 1-acylglycerol-3P-myrist + 0.0004 1-acylglycerol-3P-nanode + 0.1545 1-acylglycerol-3P-ol + 0.222 1-acylglycerol-3P-palm + 0.0219 1-acylglycerol-3P-palmn + 0.0004 1-acylglycerol-3P-pentade + 0.1498 1-acylglycerol-3P-stea + 0.0004 1-acylglycerol-3P-tetraco + 0.0004 1-acylglycerol-3P-trico + 0.0004 1-acylglycerol-3P-tridec  (cytosol)

13. MAR00561
   0.0001 1-acylglycerol-3P-10,13,16,19-doco + 0.0001 1-acylglycerol-3P-10,13,16-docosa + 0.0001 1-acylglycerol-3P-10-heptade + 0.0001 1-acylglycerol-3P-11,14,17-eico + 0.0001 1-acylglycerol-3P-11,14-eicosa + 0.0001 1-acylglycerol-3P-11-docose + 0.0001 1-acylglycerol-3P-11-eico + 0.0001 1-acylglycerol-3P-12,15,18,21-tetra + 0.0001 1-acylglycerol-3P-13,16,19-doco + 0.0001 1-acylglycerol-3P-13,16-docosa + 0.0001 1-acylglycerol-3P-13-docose + 0.0001 1-acylglycerol-3P-13-eicose + 0.0001 1-acylglycerol-3P-13-octade + 0.0001 1-acylglycerol-3P-15-tetra + 0.0081 1-acylglycerol-3P-4,7,10,13,16,19-doco + 0.0016 1-acylglycerol-3P-4,7,10,13,16-docosa + 0.0003 1-acylglycerol-3P-5,8,11,14,17-eico + 0.0001 1-acylglycerol-3P-5,8,11-eico + 0.0001 1-acylglycerol-3P-5-tetrade + 0.0001 1-acylglycerol-3P-6,9,12,15,18,21-tetra + 0.0001 1-acylglycerol-3P-6,9,12,15,18-tetraco + 0.0025 1-acylglycerol-3P-6,9,12,15-octa + 0.0001 1-acylglycerol-3P-6,9-octa + 0.0018 1-acylglycerol-3P-7,10,13,16,19-docosa + 0.0032 1-acylglycerol-3P-7,10,13,16-docosa + 0.0229 1-acylglycerol-3P-7-hexade + 0.0001 1-acylglycerol-3P-7-octade + 0.0001 1-acylglycerol-3P-7-tetrade + 0.0001 1-acylglycerol-3P-8,11,14,17-eico + 0.0001 1-acylglycerol-3P-8,11-eico + 0.0001 1-acylglycerol-3P-9,12,15,18,21-tetra + 0.0001 1-acylglycerol-3P-9,12,15,18-tetraco + 0.0001 1-acylglycerol-3P-9-eicose + 0.0001 1-acylglycerol-3P-9-heptade + 0.0001 1-acylglycerol-3P-9-octade + 0.0001 1-acylglycerol-3P-9-tetrade + 0.0521 1-acylglycerol-3P-arach + 0.0217 1-acylglycerol-3P-cis-vac + 0.0023 1-acylglycerol-3P-dihomo-gamma + 0.0001 1-acylglycerol-3P-docosa + 0.0001 1-acylglycerol-3P-eico + 0.003 1-acylglycerol-3P-gamma-lin + 0.0001 1-acylglycerol-3P-heneico + 0.0001 1-acylglycerol-3P-heptade + 0.0001 1-acylglycerol-3P-hexacosa + 0.0001 1-acylglycerol-3P-hexecose + 0.0001 1-acylglycerol-3P-laur + 0.281 1-acylglycerol-3P-lin + 0.0119 1-acylglycerol-3P-linolen + 0.0024 1-acylglycerol-3P-myrist + 0.0001 1-acylglycerol-3P-nanode + 0.4226 1-acylglycerol-3P-ol + 0.12 1-acylglycerol-3P-palm + 0.0001 1-acylglycerol-3P-palmn + 0.0001 1-acylglycerol-3P-pentade + 0.0384 1-acylglycerol-3P-stea + 0.0001 1-acylglycerol-3P-tetraco + 0.0001 1-acylglycerol-3P-trico + 0.0001 1-acylglycerol-3P-tridec -> 1-acylglycerol-3P-bile-PC pool  (cytosol)
   Evidence: PMID 3111757

14. acyl-CoA pool formation and breakdown
   acyl-CoA pool <-> 0.0004 (10Z)-heptadecenoyl-CoA + 0.0004 (11Z)-docosenoyl-CoA + 0.0004 (11Z)-eicosenoyl-CoA + 0.0004 (11Z,14Z)-eicosadienoyl-CoA + 0.0004 (11Z,14Z,17Z)-eicosatrienoyl-CoA + 0.0004 (13Z)-docosenoyl-CoA + 0.0004 (13Z)-eicosenoyl-CoA + 0.0004 (13Z)-octadecenoyl-CoA + 0.0004 (13Z,16Z)-docosadienoyl-CoA + 0.0004 (15Z)-tetracosenoyl-CoA + 0.0038 (4Z,7Z,10Z,13Z,16Z)-docosapentaenoyl-CoA + 0.0278 (4Z,7Z,10Z,13Z,16Z,19Z)-docosahexaenoyl-CoA + 0.0004 (5Z,8Z,11Z)-eicosatrienoyl-CoA + 0.0116 (5Z,8Z,11Z,14Z,17Z)-eicosapentaenoyl-CoA + 0.0004 (6Z,9Z)-octadecadienoyl-CoA + 0.0025 (6Z,9Z,12Z,15Z)-octadecatetraenoyl-CoA + 0.0004 (6Z,9Z,12Z,15Z,18Z)-tetracosapentaenoyl-CoA + 0.0004 (6Z,9Z,12Z,15Z,18Z,21Z)-tetracosahexaenoyl-CoA + 0.0004 (7Z)-octadecenoyl-CoA + 0.0004 (7Z)-tetradecenoyl-CoA + 0.0014 (7Z,10Z,13Z,16Z)-docosatetraenoyl-CoA + 0.0059 (7Z,10Z,13Z,16Z,19Z)-docosapentaenoyl-CoA + 0.0004 (8Z,11Z)-eicosadienoyl-CoA + 0.0115 (8Z,11Z,14Z,17Z)-eicosatetraenoyl-CoA + 0.0004 (9E)-octadecenoyl-CoA + 0.0004 (9E)-tetradecenoyl-CoA + 0.0004 (9Z,12Z,15Z,18Z)-tetracosatetraenoyl-CoA + 0.0004 (9Z,12Z,15Z,18Z,21Z)-tetracosapentaenoyl-CoA + 0.0004 10,13,16,19-docosatetraenoyl-CoA + 0.0004 10,13,16-docosatrienoyl-CoA + 0.0004 12,15,18,21-tetracosatetraenoyl-CoA + 0.0004 13,16,19-docosatrienoyl-CoA + 0.0004 5-tetradecenoyl-CoA + 0.0004 7-hexadecenoyl-CoA + 0.0004 9-eicosenoyl-CoA + 0.0004 9-heptadecenoyl-CoA + 0.1083 arachidonyl-CoA + 0.025 cis-vaccenoyl-CoA + 0.0215 dihomo-gamma-linolenoyl-CoA + 0.0004 docosanoyl-CoA + 0.0004 eicosanoyl-CoA + 0.0029 gamma-linolenoyl-CoA + 0.0004 heneicosanoyl-CoA + 0.0004 heptadecanoyl-CoA + 0.0004 hexacosanoyl-CoA + 0.0004 hexacosenoyl-CoA + 0.0004 lauroyl-CoA + 0.0084 linolenoyl-CoA + 0.1915 linoleoyl-CoA + 0.0133 myristoyl-CoA + 0.0004 nonadecanoyl-CoA + 0.1545 oleoyl-CoA + 0.0219 palmitoleoyl-CoA + 0.222 palmitoyl-CoA + 0.0004 pentadecanoyl-CoA + 0.1498 stearoyl-CoA + 0.0004 tetracosanoyl-CoA + 0.0004 tricosanoyl-CoA + 0.0004 tridecanoyl-CoA  (cytosol)

15. MAR00553
   0.0001 (10Z)-heptadecenoyl-CoA + 0.0001 (11Z)-docosenoyl-CoA + 0.0001 (11Z)-eicosenoyl-CoA + 0.0001 (11Z,14Z)-eicosadienoyl-CoA + 0.0001 (11Z,14Z,17Z)-eicosatrienoyl-CoA + 0.0001 (13Z)-docosenoyl-CoA + 0.0001 (13Z)-eicosenoyl-CoA + 0.0001 (13Z)-octadecenoyl-CoA + 0.0001 (13Z,16Z)-docosadienoyl-CoA + 0.0001 (15Z)-tetracosenoyl-CoA + 0.0016 (4Z,7Z,10Z,13Z,16Z)-docosapentaenoyl-CoA + 0.0081 (4Z,7Z,10Z,13Z,16Z,19Z)-docosahexaenoyl-CoA + 0.0001 (5Z,8Z,11Z)-eicosatrienoyl-CoA + 0.0003 (5Z,8Z,11Z,14Z,17Z)-eicosapentaenoyl-CoA + 0.0001 (6Z,9Z)-octadecadienoyl-CoA + 0.0025 (6Z,9Z,12Z,15Z)-octadecatetraenoyl-CoA + 0.0001 (6Z,9Z,12Z,15Z,18Z)-tetracosapentaenoyl-CoA + 0.0001 (6Z,9Z,12Z,15Z,18Z,21Z)-tetracosahexaenoyl-CoA + 0.0001 (7Z)-octadecenoyl-CoA + 0.0001 (7Z)-tetradecenoyl-CoA + 0.0032 (7Z,10Z,13Z,16Z)-docosatetraenoyl-CoA + 0.0018 (7Z,10Z,13Z,16Z,19Z)-docosapentaenoyl-CoA + 0.0001 (8Z,11Z)-eicosadienoyl-CoA + 0.0001 (8Z,11Z,14Z,17Z)-eicosatetraenoyl-CoA + 0.0001 (9E)-octadecenoyl-CoA + 0.0001 (9E)-tetradecenoyl-CoA + 0.0001 (9Z,12Z,15Z,18Z)-tetracosatetraenoyl-CoA + 0.0001 (9Z,12Z,15Z,18Z,21Z)-tetracosapentaenoyl-CoA + 0.0001 10,13,16,19-docosatetraenoyl-CoA + 0.0001 10,13,16-docosatrienoyl-CoA + 0.0001 12,15,18,21-tetracosatetraenoyl-CoA + 0.0001 13,16,19-docosatrienoyl-CoA + 0.0001 5-tetradecenoyl-CoA + 0.0229 7-hexadecenoyl-CoA + 0.0001 9-eicosenoyl-CoA + 0.0001 9-heptadecenoyl-CoA + 0.0521 arachidonyl-CoA + 0.0217 cis-vaccenoyl-CoA + 0.0023 dihomo-gamma-linolenoyl-CoA + 0.0001 docosanoyl-CoA + 0.0001 eicosanoyl-CoA + 0.003 gamma-linolenoyl-CoA + 0.0001 heneicosanoyl-CoA + 0.0001 heptadecanoyl-CoA + 0.0001 hexacosanoyl-CoA + 0.0001 hexacosenoyl-CoA + 0.0001 lauroyl-CoA + 0.0119 linolenoyl-CoA + 0.281 linoleoyl-CoA + 0.0024 myristoyl-CoA + 0.0001 nonadecanoyl-CoA + 0.4226 oleoyl-CoA + 0.0001 palmitoleoyl-CoA + 0.12 palmitoyl-CoA + 0.0001 pentadecanoyl-CoA + 0.0384 stearoyl-CoA + 0.0001 tetracosanoyl-CoA + 0.0001 tricosanoyl-CoA + 0.0001 tridecanoyl-CoA -> acyl-CoA-bile-PC pool  (cytosol)
   Evidence: PMID 3111757

16. cholesterol-ester pool formation and breakdown
   cholesterol-ester pool <-> 0.0004 cholesterol-ester-10,13,16,19-docosa + 0.0004 cholesterol-ester-10,13,16-docosa + 0.0004 cholesterol-ester-10-hepta + 0.0004 cholesterol-ester-11,14,17-eico + 0.0004 cholesterol-ester-11,14-eicosa + 0.0004 cholesterol-ester-11-docose + 0.0004 cholesterol-ester-11-eico + 0.0004 cholesterol-ester-12,15,18,21-tetracosa + 0.0004 cholesterol-ester-13,16,19-doco + 0.0004 cholesterol-ester-13,16-docosa + 0.0004 cholesterol-ester-13-docose + 0.0004 cholesterol-ester-13-eicose + 0.0004 cholesterol-ester-13-octade + 0.0004 cholesterol-ester-15-tetra + 0.0278 cholesterol-ester-4,7,10,13,16,19-doco + 0.0038 cholesterol-ester-4,7,10,13,16-docosa + 0.0116 cholesterol-ester-5,8,11,14,17-eico + 0.0004 cholesterol-ester-5,8,11-eico + 0.0004 cholesterol-ester-5-tetra + 0.0004 cholesterol-ester-6,9,12,15,18,21-tetra + 0.0004 cholesterol-ester-6,9,12,15,18-tetraco + 0.0025 cholesterol-ester-6,9,12,15-octa + 0.0004 cholesterol-ester-6,9-octa + 0.0059 cholesterol-ester-7,10,13,16,19-docosa + 0.0014 cholesterol-ester-7,10,13,16-docosa + 0.0004 cholesterol-ester-7-hexa + 0.0004 cholesterol-ester-7-octade + 0.0004 cholesterol-ester-7-tetrade + 0.0115 cholesterol-ester-8,11,14,17-eico + 0.0004 cholesterol-ester-8,11-eico + 0.0004 cholesterol-ester-9,12,15,18,21-tetra + 0.0004 cholesterol-ester-9,12,15,18-tetraco + 0.0004 cholesterol-ester-9-eicose + 0.0004 cholesterol-ester-9-heptade + 0.0004 cholesterol-ester-9-octa + 0.0004 cholesterol-ester-9-tetrade + 0.1083 cholesterol-ester-arach + 0.025 cholesterol-ester-cis-vac + 0.0215 cholesterol-ester-dihomo-gamma + 0.0004 cholesterol-ester-docosa + 0.0004 cholesterol-ester-eico + 0.0029 cholesterol-ester-gamma-lin + 0.0004 cholesterol-ester-heneico + 0.0004 cholesterol-ester-hepta + 0.0004 cholesterol-ester-hexacosa + 0.0004 cholesterol-ester-hexecose + 0.0004 cholesterol-ester-laur + 0.1915 cholesterol-ester-lin + 0.0084 cholesterol-ester-linolen + 0.0133 cholesterol-ester-myrist + 0.0004 cholesterol-ester-nanode + 0.1545 cholesterol-ester-ol + 0.222 cholesterol-ester-palm + 0.0219 cholesterol-ester-palmn + 0.0004 cholesterol-ester-penta + 0.1498 cholesterol-ester-stea + 0.0004 cholesterol-ester-tetraco + 0.0004 cholesterol-ester-trico + 0.0004 cholesterol-ester-tridec  (lysosome)

Subsystem: Pool reactions